One subsystem of Path2Models BMID000000140585, a genome-scale metabolic model of Francisella tularensis subsp. tularensis (strain WY96-3418): 14 reactions and 10 genes.
The model assigns no subsystems; reactions are grouped by the KEGG pathway of their KEGG reaction, so a group may be only a fragment of its pathway. Arrows are two-way because the pipeline did not curate directions.

reaction | equation | compartment | EC | gene rule | PMID
1-Deoxy-D-xylulose-5-phosphate pyruvate-lyase (carboxylating) | H(+) + pyruvate + D-glyceraldehyde 3-phosphate ⇌ CO(2) + 1-deoxy-D-xylulose 5-phosphate(2-) | intracellular | 2.2.1.7 | FTW_0925 | -
1-Deoxy-D-xylulose-5-phosphate isomeroreductase | H(+) + NADPH + 1-deoxy-D-xylulose 5-phosphate(2-) ⇌ 2-C-methyl-D-erythritol 4-phosphate(2-) + NADP(+) | intracellular | 1.1.1.267 | FTW_0352 | -
CTP: 2-C-Methyl-D-erythritol 4-phosphate cytidylyltransferase | H(+) + diphosphate(3-) + 4-CDP-2-C-methyl-D-erythritol(2-) ⇌ H(+) + 2-C-methyl-D-erythritol 4-phosphate(2-) + CTP(3-) | intracellular | 2.7.7.60 | FTW_1530 | -
dimethyallyl diphosphate:NADP+ oxidoreductase | Dimethylallyl diphosphate + H2O + NADP(+) ⇌ H(+) + NADPH + 1-hydroxy-2-methyl-2-(E)-butenyl 4-diphosphate | intracellular | 1.17.1.2 | FTW_1353 | -
(E)-4-hydroxy-3-methylbut-2-en-1-yl-diphosphate:oxidized ferredoxin oxidoreductase (hydrating) | H(+) + 2-C-methyl-D-erythritol 2,4-cyclic diphosphate(2-) + 2 reduced ferredoxin ⇌ 2 oxidized ferredoxin + H2O + 1-hydroxy-2-methyl-2-(E)-butenyl 4-diphosphate | intracellular | 1.17.7.1 | FTW_1121 | -
R08210 | Dimethylallyl diphosphate + H2O + NAD(+) ⇌ H(+) + NADH(2-) + 1-hydroxy-2-methyl-2-(E)-butenyl 4-diphosphate | intracellular | 1.17.1.2 | FTW_1353 | -
isopentenyl-diphosphate:NAD(P)+ oxidoreductase | H2O + NADP(+) + Isopentenyl diphosphate ⇌ H(+) + NADPH + 1-hydroxy-2-methyl-2-(E)-butenyl 4-diphosphate | intracellular | 1.17.1.2 | FTW_1353 | -
isopentenyl-diphosphate:NAD+ oxidoreductase | H2O + NAD(+) + Isopentenyl diphosphate ⇌ H(+) + NADH(2-) + 1-hydroxy-2-methyl-2-(E)-butenyl 4-diphosphate | intracellular | 1.17.1.2 | FTW_1353 | -
ATP:4-(Cytidine 5'-diphospho)-2-C-methyl-D-erythritol 2-phosphotransferase | H(+) + 4-CDP-2-C-methyl-D-erythritol 2-phosphate + ADP ⇌ 4-CDP-2-C-methyl-D-erythritol(2-) + ATP | intracellular | 2.7.1.148 | FTW_1830 | -
2-Phospho-4-(cytidine 5'-diphospho)-2-C-methyl-D-erythritol CMP-lyase (cyclizing) | 4-CDP-2-C-methyl-D-erythritol 2-phosphate ⇌ 2-C-methyl-D-erythritol 2,4-cyclic diphosphate(2-) + CMP | intracellular | 4.6.1.12 | FTW_1161 | -
GPPSYN-RXN | Dimethylallyl diphosphate + Isopentenyl diphosphate ⇌ Geranyl diphosphate + diphosphate(3-) | intracellular | 2.5.1.1, 2.5.1.10, 2.5.1.29 | FTW_0365 | -
Geranyl-diphosphate:isopentenyl-diphosphate geranyltrans-transferase | Geranyl diphosphate + Isopentenyl diphosphate ⇌ diphosphate(3-) + Farnesyl diphosphate | intracellular | 2.5.1.1, 2.5.1.10, 2.5.1.29 | FTW_0365 | -
(2E,6E)-farnesyl-diphosphate:isopentenyl-diphosphate cistransferase (adding 8 isopentenyl units) | Farnesyl diphosphate + 8 Isopentenyl diphosphate ⇌ 8 diphosphate(3-) + Undecaprenyl diphosphate | intracellular | 2.5.1.31 | FTW_1765 | -
(2E,6E)-farnesyl-diphosphate:isopentenyl-diphosphate farnesyltranstransferase (adding 5 isopentenyl units) | Farnesyl diphosphate + 5 Isopentenyl diphosphate ⇌ 5 diphosphate(3-) + all-trans-Octaprenyl diphosphate | intracellular | 2.5.1.90 | FTW_0953 | -

Subsystem: Terpenoid backbone biosynthesis